One carbon pool by folate in Pediococcus acidilactici
Subsystem of 1254.353 (emmamglass/ProbioticsAndWomensHealth), a genome-scale metabolic model of Pediococcus acidilactici. It holds 12 reactions and 11 genes.
The model file names no subsystems; reactions are grouped by the subsystem or pathway that their identifiers have in BiGG, VMH, KEGG or MetaCyc, so a group may be only a fragment of its pathway.
The model names genes by KEGG entries, such as paci:A4V11_00895. These are probably homologs, not this organism's own genes.

- 5-Formyltetrahydrofolate + ATP -> ADP + Phosphate + 5-10-Methenyltetrahydrofolate in the cytosol. 5-Formyltetrahydrofolate Cyclo-Ligase (EC 6.3.3.2), encoded by paci:A4V11_00895 or lki:LKI_09915.
- N-Formyl-GAR + 2 H+ + Tetrahydrofolate <-> 5-10-Methenyltetrahydrofolate + GAR + H2O in the cytosol. N2-Formyl-N1-(5-phospho-D-ribosyl)glycinamide formyltransferase (EC 2.1.2.2), encoded by paci:A4V11_01955.
- H+ + 10-Formyltetrahydrofolate <-> H2O + 5-10-Methenyltetrahydrofolate in the cytosol. Methenyltetrahydrofolate Cyclohydrolase (EC 3.5.4.9), encoded by paci:A4V11_01010.
- NADPH + 5-10-Methenyltetrahydrofolate <-> NADP + 5-10-Methylenetetrahydrofolate in the cytosol. Methylenetetrahydrofolate Dehydrogenase (Nadp+) (EC 1.5.1.5), encoded by paci:A4V11_01010.
- 10-Formyltetrahydrofolate + L-Methionyl-tRNA <-> Tetrahydrofolate + N-Formylmethionyl-tRNA + H+ in the cytosol. 10-Formyltetrahydrofolate:L-methionyl-tRNA N-formyltransferase (EC 2.1.2.9), encoded by paci:A4V11_01070 or eat:EAT1b_2867 or thef:E1B22_08265 or srb:P148_SR1C001G0826.
- ATP + Formate + Tetrahydrofolate <-> ADP + Phosphate + 10-Formyltetrahydrofolate in the cytosol. Formate--Tetrahydrofolate Ligase (EC 6.3.4.3), encoded by paci:A4V11_01620 or asac:ATHSA_0965.
- Folate + 2 NADPH + 2 H+ <-> 2 NADP + Tetrahydrofolate in the cytosol. 5,6,7,8-Tetrahydrofolate:Nadp+ Oxidoreductase (EC 1.5.1.3), encoded by paci:A4V11_02170.
- NADP + Tetrahydrofolate <-> NADPH + H+ + Dihydrofolate in the cytosol. 5,6,7,8-tetrahydrofolate:NADP+ oxidoreductase (EC 1.5.1.3), encoded by paci:A4V11_02170.
- NAD + Dihydrofolate <-> NADH + H+ + Folate in the cytosol. Dihydrofolate:NAD+ oxidoreductase (EC 1.5.1.3), encoded by paci:A4V11_02170.
- 2 NAD + Tetrahydrofolate <-> 2 NADH + 2 H+ + Folate in the cytosol. 5,6,7,8-Tetrahydrofolate:NAD+ oxidoreductase (EC 1.5.1.3), encoded by paci:A4V11_02170.
- NADP + Dihydrofolate <-> NADPH + H+ + Folate in the cytosol. Dihydrofolate:NADP+ oxidoreductase (EC 1.5.1.3), encoded by paci:A4V11_02170.
- NADH + H+ + Dihydrofolate <-> NAD + Tetrahydrofolate in the cytosol. 5,6,7,8-Tetrahydrofolate:NAD+ oxidoreductase (EC 1.5.1.3), encoded by paci:A4V11_02170.

Genes: paci:A4V11_01070, eat:EAT1b_2867, thef:E1B22_08265, srb:P148_SR1C001G0826, paci:A4V11_01620, asac:ATHSA_0965, paci:A4V11_01955, paci:A4V11_01010, paci:A4V11_00895, lki:LKI_09915, paci:A4V11_02170